# ABC transporters - Chromobacterium sp. Rain0013
KEGG pathway chru02010
Organism: Chromobacterium sp. Rain0013 (Prokaryotes > Bacteria > Betaproteobacteria > Chromobacterium)
The steps and any description are KEGG's general ones. This genome's genes are matched to them by orthology.
Only part of this genome's gene assignments is listed here.
Class: Environmental Information Processing > Membrane transport

## Interactions and regulation (reference wiring, genes placed by orthology)
Key: -> activation, -| inhibition, => induced expression, =| repressed expression, --- binding, -+- dissociation, ..> indirect effect, -/- lost interaction, ... state change.
Sulfate/Thiosulfate is linked to cysT (relation type not given)
Orthophosphate is linked to pstC (relation type not given)
Orthophosphoric monoester is linked to phnE (relation type not given)
Taurine is linked to the complex of DXT74_02180 [tauC] + tauA (relation type not given)
L-Glutamate/L-Aspartate is linked to DXT74_01515 [gltK] (relation type not given)
L-Cystine is linked to DXT74_06390 [tcyA] (relation type not given)
Lipopolysaccharide is linked to the complex of lptB + lptG (relation type not given)
L-Valine/L-Leucine/L-Isoleucine is linked to DXT74_12505 [livK] (relation type not given)
D-Methionine is linked to DXT74_00240 [metI]/DXT74_15555 [metI] (relation type not given)
Urea is linked to the complex of urtE + urtD + urtC + urtB + urtA (relation type not given)
Dipeptide/Heme/5-Aminolevulinate is linked to DXT74_14330 [dppA] (relation type not given)
Phospholipid is linked to the complex of mlaE + mlaD (relation type not given)
Adenosine/Inosine/Uridine is linked to DXT74_13125 [nupC] (relation type not given)
AI-2/D-Ribose/D-Xylose is linked to the complex of rbsC + DXT74_03605 [rbsB]/DXT74_16460 [rbsB]/DXT74_16705 [rbsB] (relation type not given)

## Genes
DXT74_12505: branched-chain amino acid ABC transporter substrate-binding protein [K01999]
pstC (DXT74_07760): phosphate transport system permease protein [K02037]
phnE (DXT74_08680): phosphonate transport system permease protein [K02042]
cysT (DXT74_01105): sulfate/thiosulfate transport system permease protein [K02046]
mlaE (DXT74_04340): phospholipid/cholesterol/gamma-HCH transport system permease protein [K02066]
mlaD (DXT74_04335): phospholipid/cholesterol/gamma-HCH transport system substrate-binding protein [K02067]
DXT74_00240: ABC transporter permease [K02072]
DXT74_15555: ABC transporter permease [K02072]
DXT74_06390: cystine ABC transporter substrate-binding protein [K02424]
DXT74_16720: D-ribose pyranase [K06726; EC 5.4.99.62]
lptB (DXT74_20660): lipopolysaccharide export system ATP-binding protein [K06861; EC 7.5.2.5]
ftsE (DXT74_00685): cell division transport system ATP-binding protein [K09812]
DXT74_01515: ABC transporter permease subunit [K10002]
DXT74_03605: ABC transporter [K10439]
DXT74_16460: sugar ABC transporter substrate-binding protein [K10439]
DXT74_16705: ribose ABC transporter substrate-binding protein RbsB [K10439]
rbsC (DXT74_16710): ribose transport system permease protein [K10440]
lptG (DXT74_12700): lipopolysaccharide export system permease protein [K11720]
urtA (DXT74_13480): urea transport system substrate-binding protein [K11959]
urtB (DXT74_13485): urea transport system permease protein [K11960]
urtC (DXT74_13490): urea transport system permease protein [K11961]
urtD (DXT74_13495): urea transport system ATP-binding protein [K11962]
urtE (DXT74_13500): urea transport system ATP-binding protein [K11963]
DXT74_14330: ABC transporter substrate-binding protein [K12368]
tauA (DXT74_02190): taurine transport system substrate-binding protein [K15551]
DXT74_02180: taurine ABC transporter permease TauC [K15552]
DXT74_04865: ATP-binding cassette domain-containing protein [K18889]
DXT74_13125: ABC transporter permease [K23536]
